One subsystem of iYL1228 strain model KP12771, a genome-scale metabolic model of Klebsiella pneumoniae strain KP12771: 147 reactions and 134 genes.

- Apoprotein + CoA -> Acyl carrier protein + H+ + Adenosine 3',5'-bisphosphate in the cytosol. Acyl-carrier protein synthase (EC 2.7.8.7), encoded by acpS [KPN_02888].
- Chorismate + L-Glutamine -> 4-amino-4-deoxychorismate + L-Glutamate in the cytosol. 4-amino-4-deoxychorismate synthase (EC 2.6.1.85), encoded by pabB [KPN_02328] and pabA [KPN_03746].
- 4-amino-4-deoxychorismate -> 4-Aminobenzoate + H+ + Pyruvate in the cytosol. 4-aminobenzoate synthase (EC 4.1.3.38), encoded by pabC [KPN_01094].
- Glyceraldehyde 3-phosphate + H+ + Pyruvate -> CO2 + 1-deoxy-D-xylulose 5-phosphate in the cytosol. 1-deoxy-D-xylulose 5-phosphate synthase (EC 2.2.1.7), encoded by dxs [KPN_00372].
- 1-deoxy-D-xylulose 5-phosphate + H+ + NADPH -> 2-C-methyl-D-erythritol 4-phosphate + NADP+ in the cytosol. 1-deoxy-D-xylulose reductoisomerase (EC 1.1.1.267), encoded by ispC [KPN_00186].
- 2-C-methyl-D-erythritol 4-phosphate + CTP C9H12N3O14P3 + H+ -> 4-(cytidine 5'-diphospho)-2-C-methyl-D-erythritol + Diphosphate in the cytosol. 2-C-methyl-D-erythritol 4-phosphate cytidylyltransferase (EC 2.7.7.60), encoded by ispD [KPN_03109].
- 4-(cytidine 5'-diphospho)-2-C-methyl-D-erythritol + ATP C10H12N5O13P3 -> 2-phospho-4-(cytidine 5'-diphospho)-2-C-methyl-D-erythritol + ADP C10H12N5O10P2 + H+ in the cytosol. 4-(cytidine 5'-diphospho)-2-C-methyl-D-erythritol kinase (EC 2.7.1.148), encoded by ispE [KPN_02237].
- 2-phospho-4-(cytidine 5'-diphospho)-2-C-methyl-D-erythritol -> 2-C-methyl-D-erythritol 2,4-cyclodiphosphate + CMP C9H12N3O8P in the cytosol. 2-C-methyl-D-erythritol 2,4-cyclodiphosphate synthase (EC 4.6.1.12), encoded by ispF [KPN_03108].
- 2-C-methyl-D-erythritol 2,4-cyclodiphosphate + NADH -> 1-hydroxy-2-methyl-2-(E)-butenyl 4-diphosphate + H2O + NAD+ in the cytosol. 2C-methyl-D-erythritol 2,4 cyclodiphosphate dehydratase, encoded by ispG [KPN_02845].
- 1-hydroxy-2-methyl-2-(E)-butenyl 4-diphosphate + H+ + NADH -> Dimethylallyl diphosphate + H2O + NAD+ in the cytosol. 1-hydroxy-2-methyl-2-(E)-butenyl 4-diphosphate reductase (dmpp) (EC 1.17.1.2), encoded by ispH [KPN_00024].
- Dimethylallyl diphosphate + Isopentenyl diphosphate -> Geranyl diphosphate + Diphosphate in the cytosol. Dimethylallyltranstransferase (EC 2.5.1.1), encoded by ispA [KPN_00373].
- Geranyl diphosphate + Isopentenyl diphosphate -> Farnesyl diphosphate + Diphosphate in the cytosol. Geranyltranstransferase (EC 2.5.1.10), encoded by ispA [KPN_00373].
- Farnesyl diphosphate + H2O + Protoheme C34H30FeN4O4 -> Heme O C49H56FeN4O5 + Diphosphate in the cytosol. Heme O synthase (EC 2.5.1.-), encoded by cyoE [KPN_00390].
- Farnesyl diphosphate + 5 Isopentenyl diphosphate -> All-trans-Octaprenyl diphosphate + 5 Diphosphate in the cytosol. Octaprenyl pyrophosphate synthase (EC 2.5.1.90), encoded by ispB [KPN_03597].
- 1,4-Dihydroxy-2-naphthoate + H+ + All-trans-Octaprenyl diphosphate -> 2-Demethylmenaquinol 8 + CO2 + Diphosphate in the cytosol. 1,4-dihydroxy-2-naphthoate octaprenyltransferase (EC 2.5.1.74), encoded by menA [KPN_04225].
- 2-Demethylmenaquinol 8 + S-Adenosyl-L-methionine -> S-Adenosyl-L-homocysteine + H+ + Menaquinol 8 in the cytosol. S-adenosylmethione:2-demthylmenaquinole methyltransferase (menaquinone 8) (EC 2.1.1.163), encoded by ubiE [KPN_04329].
- 4-Hydroxybenzoate + All-trans-Octaprenyl diphosphate -> 3-Octaprenyl-4-hydroxybenzoate + Diphosphate in the cytosol. Hydroxybenzoate octaprenyltransferase (EC 2.5.1.39), encoded by ubiA [KPN_04428].
- 3-Octaprenyl-4-hydroxybenzoate + H+ -> 2-Octaprenylphenol + CO2 in the cytosol. Octaprenyl-hydroxybenzoate decarboxylase (EC 4.1.1.98), encoded by ubiX [KPN_02701] or ubiD [KPN_04337].
- 2-Octaprenylphenol + 0.5 O2 -> 2-Octaprenyl-6-hydroxyphenol in the cytosol. 2-Octaprenylphenol hydroxylase, encoded by ubiB [KPN_04331].
- 2-Octaprenyl-6-hydroxyphenol + S-Adenosyl-L-methionine -> 2-Octaprenyl-6-methoxyphenol + S-Adenosyl-L-homocysteine + H+ in the cytosol. 2-octaprenyl-6-hydroxyphenol methylase (EC 2.1.1.222), encoded by ubiG [KPN_02641].
- 2-Octaprenyl-6-methoxyphenol + 0.5 O2 -> 2-Octaprenyl-6-methoxy-1,4-benzoquinol in the cytosol. 2-octaprenyl-6-methoxyphenol hydroxylase, encoded by ubiH [KPN_03343].
- 2-Octaprenyl-6-methoxy-1,4-benzoquinol + S-Adenosyl-L-methionine -> 2-Octaprenyl-3-methyl-6-methoxy- 1,4-benzoquinol + S-Adenosyl-L-homocysteine + H+ in the cytosol. 2-Octaprenyl-6-methoxy-benzoquinol methylase (EC 2.1.1.201), encoded by ubiE [KPN_04329].
- 2-Octaprenyl-3-methyl-6-methoxy- 1,4-benzoquinol + 0.5 O2 -> 2-Octaprenyl-3-methyl-5-hydroxy-6-methoxy-1,4-benzoquinol in the cytosol. 2-Octaprenyl-3-methyl-6-methoxy-1,4-benzoquinol hydroxylase, encoded by ubiF [KPN_00687].
- 2-Octaprenyl-3-methyl-5-hydroxy-6-methoxy-1,4-benzoquinol + S-Adenosyl-L-methionine -> S-Adenosyl-L-homocysteine + H+ + Ubiquinol-8 in the cytosol. 3-Dimethylubiquinonol 3-methyltransferase (EC 2.1.1.64), encoded by ubiG [KPN_02641].
- Farnesyl diphosphate + 8 Isopentenyl diphosphate -> 8 Diphosphate + Undecaprenyl diphosphate in the cytosol. Undecaprenyl diphosphate synthase (EC 2.5.1, 2.5.1.31, 2.5.1.), encoded by uppS [KPN_00187].
- Isopentenyl diphosphate <-> Dimethylallyl diphosphate in the cytosol. Isopentenyl-diphosphate D-isomerase (EC 5.3.3.2), encoded by idi [KPN_03317].
- 1-hydroxy-2-methyl-2-(E)-butenyl 4-diphosphate + H+ + NADH -> H2O + Isopentenyl diphosphate + NAD+ in the cytosol. 1-hydroxy-2-methyl-2-(E)-butenyl 4-diphosphate reductase (ipdp) (EC 1.17.1.2), encoded by ispH [KPN_00024].
- 1-deoxy-D-xylulose 5-phosphate + NAD+ + O-Phospho-4-hydroxy-L-threonine -> CO2 + 2 H2O + H+ + NADH + Pyridoxine 5'-phosphate + Phosphate in the cytosol. Pyridoxine 5'-phosphate synthase, encoded by pdxJ [KPN_02889] and pdxA [KPN_00049].
- O2 + Pyridoxine 5'-phosphate -> Hydrogen peroxide + Pyridoxal 5'-phosphate in the cytosol. Pyridoxine 5'-phosphate oxidase (EC 1.4.3.5), encoded by pdxH [KPN_01976].
- D-Alanine + Pyridoxal 5'-phosphate -> Pyridoxamine 5'-phosphate + Pyruvate in the cytosol. D-alanine transaminase, encoded by ltaE [KPN_00903] and glyA [KPN_02876].
- H2O + Pyridoxamine 5'-phosphate -> Phosphate + Pyridoxamine in the cytosol. Hypothetical enyme (EC 3.1.3.74), no gene assigned.
- ATP C10H12N5O13P3 + Pyridoxamine -> ADP C10H12N5O10P2 + H+ + Pyridoxamine 5'-phosphate in the cytosol. Pyridoxamine kinase (EC 2.7.1.35), encoded by pdxK [KPN_02766].
- H2O + O2 + Pyridoxamine 5'-phosphate -> Hydrogen peroxide + Ammonium + Pyridoxal 5'-phosphate in the cytosol. Pyridoxamine 5'-phosphate oxidase (EC 1.4.3.5), encoded by pdxH [KPN_01976].
- L-Alanine + Pyridoxal 5'-phosphate -> Pyridoxamine 5'-phosphate + Pyruvate in the cytosol. Alanine transaminase, encoded by ltaE [KPN_00903] and glyA [KPN_02876].
- H2O + Pyridoxal 5'-phosphate -> Phosphate + Pyridoxal in the cytosol. Pyridoxal 5-phosphate phosphatase (EC 3.1.3.74), no gene assigned.
- ATP C10H12N5O13P3 + Pyridoxal -> ADP C10H12N5O10P2 + H+ + Pyridoxal 5'-phosphate in the cytosol. Pyridoxal kinase (EC 2.7.1.35), encoded by pdxK [KPN_02766] or pdxY [KPN_01974].
- H2O + Pyridoxine 5'-phosphate -> Phosphate + Pyridoxine in the cytosol. Pyridoxine 5-phosphate phosphatase (EC 3.1.3.74), no gene assigned.
- ATP C10H12N5O13P3 + Pyridoxine -> ADP C10H12N5O10P2 + H+ + Pyridoxine 5'-phosphate in the cytosol. Pyridoxine kinase (EC 2.7.1.35), encoded by pdxK [KPN_02766].
- ATP C10H12N5O13P3 + L-Cysteine + 1-deoxy-D-xylulose 5-phosphate + L-Tyrosine -> 4-Hydroxy-benzyl alcohol + 4-Methyl-5-(2-phosphoethyl)-thiazole + L-Alanine + AMP C10H12N5O7P + CO2 + H2O + H+ + Diphosphate in the cytosol. Thiazole phosphate synthesis, encoded by thiL [KPN_00369] or (thiI [KPN_00375] and iscS [KPN_02862] and thiS [KPN_04373] and thiH [KPN_04371] and thiF [KPN_04374] and thiG [KPN_04372]).
- 2-Methyl-4-amino-5-hydroxymethylpyrimidine diphosphate + 4-Methyl-5-(2-phosphoethyl)-thiazole + H+ -> Diphosphate + Thiamin monophosphate in the cytosol. Thiamine-phosphate diphosphorylase (EC 2.5.1.3), encoded by thiE [KPN_04375].
- ATP C10H12N5O13P3 + Thiamin monophosphate -> ADP C10H12N5O10P2 + Thiamine diphosphate in the cytosol. Thiamine-phosphate kinase (EC 2.7.4.16), encoded by thiL [KPN_00369] or thiI [KPN_00375].
- 2-Oxoglutarate + H+ + Thiamine diphosphate -> CO2 + Succinate semialdehyde-thiamin diphosphate anion in the cytosol. 2-oxoglutarate decarboxylase (EC 4.1.1.71), encoded by menD [KPN_02662].
- Isochorismate + Succinate semialdehyde-thiamin diphosphate anion -> 2-Succinyl-6-hydroxy-2,4-cyclohexadiene-1-carboxylate + Pyruvate + Thiamine diphosphate in the cytosol. 2-succinyl-6-hydroxy-2,4-cyclohexadiene 1-carboxylate synthase, encoded by menD [KPN_02662].
- 2-Succinyl-6-hydroxy-2,4-cyclohexadiene-1-carboxylate -> H2O + O-Succinylbenzoate in the cytosol. O-succinylbenzoate-CoA synthase (EC 4.2.1.113), encoded by menC [KPN_02659].
- ATP C10H12N5O13P3 + CoA + O-Succinylbenzoate -> AMP C10H12N5O7P + Diphosphate + O-Succinylbenzoyl-CoA in the cytosol. O-succinylbenzoate-CoA ligase (EC 6.2.1.26), encoded by menE [KPN_02658].
- O-Succinylbenzoyl-CoA -> CoA + 1,4-Dihydroxy-2-naphthoate in the cytosol. Naphthoate synthase (EC 4.1.3.36), encoded by menB [KPN_02660].
- H2O + Thiamine diphosphate -> H+ + Phosphate + Thiamin monophosphate in the cytosol. Thiamin pyrophosphatase (EC 3.6.1, 3.6.1.-, 3.6.1.15), encoded by ymfB [KPN_01142].
- L-Alanine + H+ + Pimeloyl-CoA <-> 8-Amino-7-oxononanoate + CO2 + CoA in the cytosol. 8-amino-7-oxononanoate synthase (EC 2.3.1.47), encoded by bioF [KPN_00801].
- 8-Amino-7-oxononanoate + S-Adenosyl-L-methionine <-> S-Adenosyl-4-methylthio-2-oxobutanoate + 7,8-Diaminononanoate in the cytosol. Adenosylmethionine-8-amino-7-oxononanoate transaminase (EC 2.6.1.62), encoded by bioA [KPN_00799].
- ATP C10H12N5O13P3 + CO2 + 7,8-Diaminononanoate -> ADP C10H12N5O10P2 + Dethiobiotin + 3 H+ + Phosphate in the cytosol. Dethiobiotin synthase (EC 6.3.3.3), encoded by bioD [KPN_00803].
- S-Adenosyl-L-methionine + Dethiobiotin + Sulfur -> Biotin + 5'-Deoxyadenosine + H+ + L-Methionine in the cytosol. Biotin synthase (EC 2.8.1.6), encoded by bioB [KPN_00800].
- 5'-Deoxyadenosine + H2O -> 5'-deoxyribose + Adenine in the cytosol. 5'-deoxyadenosine nuclosidase, encoded by pfs [KPN_00174].
- ATP C10H12N5O13P3 + Dihydropteroate + L-Glutamate -> ADP C10H12N5O10P2 + 7,8-Dihydrofolate + H+ + Phosphate in the cytosol. Dihydrofolate synthase (EC 6.3.2.12, 6.3.2.17), encoded by folC [KPN_02705].
- 7,8-Dihydrofolate + H+ + NADPH <-> NADP+ + 5,6,7,8-Tetrahydrofolate in the cytosol. Dihydrofolate reductase (EC 1.5.1.3), encoded by folA [KPN_00045] or ydgB [KPN_01523].
- ATP C10H12N5O13P3 + L-Cysteine + L-Glutamate -> ADP C10H12N5O10P2 + Gamma-L-Glutamyl-L-cysteine + H+ + Phosphate in the cytosol. Gamma-glutamylcysteine synthetase (EC 6.3.2.2), encoded by gshA [KPN_03019].
- ATP C10H12N5O13P3 + Gamma-L-Glutamyl-L-cysteine + Glycine -> ADP C10H12N5O10P2 + Reduced glutathione + H+ + Phosphate in the cytosol. Glutathione synthetase (EC 6.3.2.3), encoded by gshB [KPN_03380].
- Oxidized glutathione + H+ + NADPH <-> 2 Reduced glutathione + NADP+ in the cytosol. Glutathione oxidoreductase (EC 1.8.1.7), encoded by gor [KPN_03866].
- ATP C10H12N5O13P3 + L-Glutamate + TRNA (Glu) -> AMP C10H12N5O7P + L-Glutamyl-tRNA(Glu) + Diphosphate in the cytosol. Glutamyl-tRNA synthetase (EC 6.1.1, 6.1.1.17, 6.1.1.24), encoded by gltX [KPN_02750].
- L-Glutamyl-tRNA(Glu) + H+ + NADPH -> L-Glutamate 1-semialdehyde + NADP+ + TRNA (Glu) in the cytosol. Glutamyl-tRNA reductase (EC 1.2.1.70), encoded by hemA [KPN_02235].
- L-Glutamate 1-semialdehyde <-> 5-Amino-4-oxopentanoate in the cytosol. Glutamate-1-semialdehyde aminotransferase (EC 5.4.3.8), encoded by hemL [KPN_00169].
- 2 5-Amino-4-oxopentanoate -> 2 H2O + H+ + Porphobilinogen in the cytosol. Porphobilinogen synthase (EC 4.2.1.24), encoded by hemB [KPN_00316].
- H2O + 4 Porphobilinogen -> Hydroxymethylbilane + 4 Ammonium in the cytosol. Hydroxymethylbilane synthase (EC 2.5.1.61, 4.3.1.8), encoded by hemC [KPN_04304].
- Hydroxymethylbilane -> H2O + Uroporphyrinogen III in the cytosol. Uroporphyrinogen-III synthase (EC 4.2.1.75), encoded by hemD [KPN_04303].
- 2 S-Adenosyl-L-methionine + Uroporphyrinogen III -> 2 S-Adenosyl-L-homocysteine + Dihydrosirohydrochlorin + H+ in the cytosol. Uroporphyrinogen methyltransferase (EC 2.1.1.107), encoded by hemX [KPN_04302] or cysG [KPN_03754].
- Dihydrosirohydrochlorin + NAD+ -> H+ + NADH + Sirohydrochlorin in the cytosol. Sirohydrochlorin dehydrogenase (NAD) (EC 1.3.1.76), encoded by cysG [KPN_03754].
- Fe2+ + Sirohydrochlorin -> 3 H+ + Siroheme C42H36FeN4O16 in the cytosol. Sirohydrochlorin ferrochelatase (EC 4.99.1.4), encoded by cysG [KPN_03754].
- 4 H+ + Uroporphyrinogen III -> 4 CO2 + Coproporphyrinogen III in the cytosol. Uroporphyrinogen decarboxylase (uroporphyrinogen III) (EC 4.1.1.37), encoded by hemE [KPN_04379].
- Coproporphyrinogen III + 2 H+ + O2 -> 2 CO2 + 2 H2O + Protoporphyrinogen IX in the cytosol. Coproporphyrinogen oxidase (O2 required) (EC 1.3.3.3), encoded by hemF [KPN_02779].
- 1.5 O2 + Protoporphyrinogen IX -> 3 H2O + Protoporphyrin in the cytosol. Protoporphyrinogen oxidase (aerobic) (EC 1.3.3.4), encoded by hemG [KPN_04344].
- 3 Fumarate + Protoporphyrinogen IX -> Protoporphyrin + 3 Succinate in the cytosol. Protoporphyrinogen oxidase (anaerobic) (EC 1.3.3.4), encoded by hemG [KPN_04344].
- 2 S-Adenosyl-L-methionine + Coproporphyrinogen III -> 2 CO2 + 2 5'-Deoxyadenosine + 2 L-Methionine + Protoporphyrinogen IX in the cytosol. Oxygen Independent coproporphyrinogen-III oxidase (EC 1.3.98.3, 1.3.99.22), encoded by hemN [KPN_04175] or yggW [KPN_03389].
- L-Glutamate + 2-Oxo-3-hydroxy-4-phosphobutanoate <-> 2-Oxoglutarate + O-Phospho-4-hydroxy-L-threonine in the cytosol. O-Phospho-4-hydroxy-L-threonine:2-oxoglutarate aminotransferase (EC 2.6.1.52), encoded by serC [KPN_00935].
- H2O + O-Phospho-4-hydroxy-L-threonine -> 4-Hydroxy-L-threonine + Phosphate in the cytosol. 4-Hydroxy-L-threonine synthase (EC 4.2.3, 4.2.3.1), encoded by thrC [KPN_00004].
- 5-amino-1-(5-phospho-D-ribosyl)imidazole + H2O + NAD+ -> 4-Amino-2-methyl-5-phosphomethylpyrimidine + 2 Formate + 3 H+ + NADH in the cytosol. 4-amino-2-methyl-5-phosphomethylpyrimidine synthetase, encoded by thiC [KPN_04376].
- 4-Amino-2-methyl-5-phosphomethylpyrimidine + ATP C10H12N5O13P3 -> 2-Methyl-4-amino-5-hydroxymethylpyrimidine diphosphate + ADP C10H12N5O10P2 in the cytosol. Phosphomethylpyrimidine kinase (EC 2.7.4.7), encoded by thiD [KPN_02550].
- 2-Methyl-4-amino-5-hydroxymethylpyrimidine diphosphate + H2O -> 4-Amino-2-methyl-5-phosphomethylpyrimidine + H+ + Phosphate in the cytosol. 2-Methyl-4-amino-5-hydroxymethylpyrimidine diphosphatase, encoded by cof [KPN_00408] or ymfB [KPN_01142].
- L-Aspartate + H+ -> Beta-Alanine + CO2 in the cytosol. Aspartate 1-decarboxylase (EC 4.1.1.11, 4.1.1.15), encoded by panD [KPN_00139].
- Beta-Alanine + ATP C10H12N5O13P3 + (R)-Pantoate -> AMP C10H12N5O7P + H+ + (R)-Pantothenate + Diphosphate in the cytosol. Pantothenate synthase (EC 6.3.2.1), encoded by panC [KPN_00140].
- ATP C10H12N5O13P3 + (R)-Pantothenate -> D-4'-Phosphopantothenate + ADP C10H12N5O10P2 + H+ in the cytosol. Pantothenate kinase (EC 2.7.1.33), encoded by coaA [KPN_04352].
- D-4'-Phosphopantothenate + CTP C9H12N3O14P3 + L-Cysteine -> N-((R)-4-Phosphopantothenoyl)-L-cysteine + CMP C9H12N3O8P + H+ + Diphosphate in the cytosol. Phosphopantothenate-cysteine ligase (EC 6.3.2.5), encoded by dfp [KPN_03979].
- N-((R)-4-Phosphopantothenoyl)-L-cysteine + H+ -> CO2 + Pantetheine 4'-phosphate in the cytosol. Phosphopantothenoylcysteine decarboxylase (EC 4.1.1.36), encoded by dfp [KPN_03979].
- ATP C10H12N5O13P3 + H+ + Pantetheine 4'-phosphate -> Dephospho-CoA + Diphosphate in the cytosol. Pantetheine-phosphate adenylyltransferase (EC 2.7.7.3), encoded by coaD [KPN_03974].
- ATP C10H12N5O13P3 + Dephospho-CoA -> ADP C10H12N5O10P2 + CoA + H+ in the cytosol. Dephospho-CoA kinase (EC 2.7.1.24), encoded by coaE [KPN_00106].
- L-Aspartate + Ubiquinone-8 -> H+ + Iminoaspartate + Ubiquinol-8 in the cytosol. L-aspartate oxidase, encoded by nadB [KPN_02899].
- Dihydroxyacetone phosphate + Iminoaspartate -> 2 H2O + Phosphate + Quinolinate in the cytosol. Quinolinate synthase (EC 2.5.1.72), encoded by nadA [KPN_00754].
- 2 H+ + 5-Phospho-alpha-D-ribose 1-diphosphate + Quinolinate -> CO2 + Nicotinate D-ribonucleotide + Diphosphate in the cytosol. Nicotinate-nucleotide diphosphorylase (carboxylating) (EC 2.4.2.19), encoded by nadC [KPN_00111].
- 5,6-Dimethylbenzimidazole + Nicotinate D-ribonucleotide -> N1-(5-Phospho-alpha-D-ribosyl)-5,6-dimethylbenzimidazole + H+ + Nicotinate in the cytosol. Nicotinate-nucleotide dimethylbenzimidazole phosphoribosyltransferase (EC 2.4.2.21), encoded by cobT [KPN_02463] or cobT [KPN_03182].
- N1-(5-Phospho-alpha-D-ribosyl)-5,6-dimethylbenzimidazole + H2O -> Phosphate + N1-(alpha-D-ribosyl)-5,6-dimethylbenzimidazole in the cytosol. Alpha-ribazole 5-phosphate phosphatase (EC 3.1.3.73), encoded by phpB [KPN_00670].
- Adenosine-GDP-cobinamide + N1-(alpha-D-ribosyl)-5,6-dimethylbenzimidazole -> Adenosylcobalamin + GMP C10H12N5O8P + H+ in the cytosol. Adenosylcobalamin 5'-phosphate synthase (EC 2.7.8.26), encoded by cobS [KPN_02464].
- ATP C10H12N5O13P3 + Cob(I)alamin + H+ <-> Adenosylcobalamin + Inorganic triphosphate in the cytosol. Cob(I)alamin adenosyltransferase (EC 2.5.1.17), encoded by btuR [KPN_01266].
- ATP C10H12N5O13P3 + Cobinamide + H+ <-> Adenosyl cobinamide + Inorganic triphosphate in the cytosol. Cobinamide adenyltransferase (EC 2.5.1.17), encoded by btuR [KPN_01266].
- Adenosyl cobinamide + ATP C10H12N5O13P3 -> Adenosyl cobinamide phosphate + ADP C10H12N5O10P2 + H+ in the cytosol. Adenosyl cobinamide kinase (EC 2.7.1.156), encoded by cobU [KPN_03183].
- Adenosyl cobinamide phosphate + GTP C10H12N5O14P3 + H+ -> Adenosine-GDP-cobinamide + Diphosphate in the cytosol. Adenosyl cobinamide phosphate guanyltransferase (EC 2.7.7.62), encoded by cobU [KPN_03183].
- ATP C10H12N5O13P3 + H2O + Nicotinate + 5-Phospho-alpha-D-ribose 1-diphosphate -> ADP C10H12N5O10P2 + Nicotinate D-ribonucleotide + Phosphate + Diphosphate in the cytosol. Nicotinic acid mononucleotide pyrophosphorylase (EC 6.3.4.21), encoded by pncB [KPN_00967].
- L-Aspartate + Menaquinone 8 -> H+ + Iminoaspartate + Menaquinol 8 in the cytosol. L-aspartate oxidase, encoded by nadB [KPN_02899].
- L-Aspartate + Fumarate -> H+ + Iminoaspartate + Succinate in the cytosol. L-aspartate oxidase (EC 1.5.99), encoded by nadB [KPN_02899].
- L-Aspartate + O2 -> Hydrogen peroxide + H+ + Iminoaspartate in the cytosol. L-aspartate oxidase (EC 1.4.3.16), encoded by nadB [KPN_02899].
- D-biotin d-sulfoxide + H+ + NADH -> Biotin + H2O + NAD+ in the cytosol. Biotin sulfoxide reductase, encoded by bisC [KPN_03909].
- D-biotin d-sulfoxide + H+ + NADPH -> Biotin + H2O + NADP+ in the cytosol. Biotin sulfoxide reductase (EC 1.-.-.-), encoded by bisC [KPN_03909].
- Chorismate -> 4-Hydroxybenzoate + Pyruvate in the cytosol. Chorismate pyruvate lyase (EC 4.1.3.40), encoded by ubiC [KPN_04427].
- D-Ribulose 5-phosphate -> 3,4-dihydroxy-2-butanone 4-phosphate + Formate + H+ in the cytosol. 3,4-Dihydroxy-2-butanone-4-phosphate synthase (EC 4.1.99.12), encoded by ribB [KPN_03454].
- 4-(1-D-Ribitylamino)-5-aminouracil + 3,4-dihydroxy-2-butanone 4-phosphate -> 6,7-Dimethyl-8-(1-D-ribityl)lumazine + 2 H2O + Phosphate in the cytosol. Riboflavin synthase (EC 2.5.1.78, 2.5.1.9), encoded by ribC [KPN_02000].
- 2 6,7-Dimethyl-8-(1-D-ribityl)lumazine -> 4-(1-D-Ribitylamino)-5-aminouracil + Riboflavin C17H20N4O6 in the cytosol. Riboflavin synthase (EC 2.5.1.9), encoded by ribH [KPN_00367].
- H+ + NADPH + Riboflavin C17H20N4O6 -> NADP+ + Reduced riboflavin in the cytosol. Flavin reductase (EC 1.5.1.30, 1.5.1.41), encoded by fre [KPN_04338] or (cysJ [KPN_03119] and cysI [KPN_03118]).
- H+ + NADH + Riboflavin C17H20N4O6 -> NAD+ + Reduced riboflavin in the cytosol. Flavin reductase (NAD) (EC 1.5.1.36, 1.5.1.41), encoded by fre [KPN_04338].
- ATP C10H12N5O13P3 + Riboflavin C17H20N4O6 -> ADP C10H12N5O10P2 + FMN C17H19N4O9P + H+ in the cytosol. Riboflavin kinase (EC 2.7.1.26), encoded by ribF [KPN_00020].
- ATP C10H12N5O13P3 + FMN C17H19N4O9P + H+ -> FAD + Diphosphate in the cytosol. FMN adenylyltransferase (EC 2.7.7.2), encoded by ribF [KPN_00020].
- FMN C17H19N4O9P + H+ + NADH -> Reduced FMN + NAD+ in the cytosol. FMN reductase (EC 1.5.1.-, 1.5.1.36, 1.5.1.39), encoded by fre [KPN_04338] or ssuE [KPN_00973].
- FMN C17H19N4O9P + H+ + NADPH -> Reduced FMN + NADP+ in the cytosol. FMN reductase (EC 1.5.1.-, 1.5.1.38, 1.5.1.39), encoded by (cysJ [KPN_03119] and cysI [KPN_03118]) or ssuE [KPN_00973] or fre [KPN_04338].
- 2,3-dihydroxybenzoylserine + H2O -> 2,3-Dihydroxybenzoate + L-Serine in the cytosol. 2,3-dihydroxybenzoylserine hydrolase, no gene assigned.
- 2,3-Dihydro-2,3-dihydroxybenzoate + NAD+ <-> 2,3-Dihydroxybenzoate + H+ + NADH in the cytosol. 2,3-dihydro-2,3-dihydroxybenzoate dehydrogenase (EC 1.3.1.28), encoded by entA [KPN_00614].
- ATP C10H12N5O13P3 + H+ + L-Serine <-> Diphosphate + L-seryl-AMP in the cytosol. (L-seryl)adenylate synthase, encoded by entF [KPN_00605].
- Dihydroneopterin -> 6-hydroxymethyl dihydropterin + Glycolaldehyde in the cytosol. Dihydroneopterin aldolase reversible (EC 4.1.2.25), encoded by ygiG [KPN_03462].
- 6-hydroxymethyl dihydropterin + ATP C10H12N5O13P3 -> 6-hydroxymethyl-dihydropterin pyrophosphate + AMP C10H12N5O7P + H+ in the cytosol. 6-hydroxymethyl-dihydropterin pyrophosphokinase (EC 2.7.6.3), encoded by folK [KPN_00142].
- ATP C10H12N5O13P3 + 1-deoxy-D-xylulose -> ADP C10H12N5O10P2 + 1-deoxy-D-xylulose 5-phosphate + H+ in the cytosol. 1-Deoxy-D-xylulose kinase (EC 2.7.1), encoded by xylB [KPN_03928].
- D-Erythrose 4-phosphate + H2O + NAD+ <-> 4-Phospho-D-erythronate + 2 H+ + NADH in the cytosol. Erythrose 4-phosphate dehydrogenase (EC 1.2.1.72), encoded by epd [KPN_03356].
- 4-Phospho-D-erythronate + NAD+ <-> H+ + NADH + 2-Oxo-3-hydroxy-4-phosphobutanoate in the cytosol. Erythronate 4-phosphate (4per) dehydrogenase (EC 1.1.1.290), encoded by pdxB [KPN_02710].
- FAD + H+ + NADH -> FADH2 + NAD+ in the cytosol. FAD reductase (EC 1.5.1.36, 1.5.1.37, 1.5.1.45), encoded by fre [KPN_04338].
- FAD + H+ + NADPH -> FADH2 + NADP+ in the cytosol. FAD reductase (EC 1.5.1.30, 1.5.1.45), encoded by cysJ [KPN_03119] and cysI [KPN_03118].
- Hydroxymethylglutathione + NAD+ <-> S-Formylglutathione + H+ + NADH in the cytosol. Formaldehyde dehydrogenase (EC 1.1.1, 1.1.1.284), encoded by KPN_01952.
- S-Formylglutathione + H2O -> Formate + Reduced glutathione + H+ in the cytosol. S-Formylglutathione hydralase (EC 3.1.2.12), encoded by yeiG [KPN_02592].
- FADH2 + 2 Iron (Fe3+) -> FAD + 2 Fe2+ + 2 H+ in the cytosol. Fe(III) reduction, encoded by fre [KPN_04338].
- ATP C10H12N5O13P3 + GDP C10H12N5O11P2 -> AMP C10H12N5O7P + H+ + Guanosine 3',5'-bis(diphosphate) in the cytosol. GDP diphosphokinase (EC 2.7.6.5), encoded by spoT [KPN_03998] or relA [KPN_03126].
- H2O + Guanosine 3',5'-bis(diphosphate) -> GDP C10H12N5O11P2 + Diphosphate in the cytosol. Guanosine-3',5'-bis(diphosphate) 3'-diphosphatase (EC 3.1.7.2), encoded by spoT [KPN_03998].
- Reduced glutathione + H2O -> Cys Gly C5H10N2O3S + L-Glutamate in the periplasm. Glutathione hydralase (periplasmic) (EC 3.4.19, 3.4.19.13), encoded by ggt [KPN_03807].
- GTP C10H12N5O14P3 + H2O -> 2-Amino-4-hydroxy-6-(erythro-1,2,3-trihydroxypropyl)dihydropteridine triphosphate + Formate + H+ in the cytosol. GTP cyclohydrolase I (EC 3.5.4.16), encoded by folE [KPN_02591].
- 2-Amino-4-hydroxy-6-(erythro-1,2,3-trihydroxypropyl)dihydropteridine triphosphate <-> Dihydromonapterin-triphosphate in the cytosol. Dihydroneopterin triphosphate 2'-epimerase (EC 5.1.99.), encoded by folX [KPN_02693].
- 2-Amino-4-hydroxy-6-(erythro-1,2,3-trihydroxypropyl)dihydropteridine triphosphate + H2O -> Dihydroneopterin monophosphate + H+ + Diphosphate in the cytosol. Dihydroneopterin triphosphate pyrophosphatase (EC 3.6.1.67), encoded by ntpA [KPN_02379] or mutT [KPN_00103].
- GTP C10H12N5O14P3 + 3 H2O -> 2,5-Diamino-6-(ribosylamino)-4-(3H)-pyrimidinone 5'-phosphate + Formate + 2 H+ + Diphosphate in the cytosol. GTP cyclohydrolase II (25drapp) (EC 3.5.4.25), encoded by ribA [KPN_01273].
- 2,5-Diamino-6-(ribosylamino)-4-(3H)-pyrimidinone 5'-phosphate + H2O + H+ -> 5-Amino-6-(5'-phosphoribosylamino)uracil + Ammonium in the cytosol. Diaminohydroxyphosphoribosylaminopryrimidine deaminase (25drapp) (EC 3.5.4.26), encoded by ribD [KPN_00366].
- 5-Amino-6-(5'-phosphoribosylamino)uracil + H+ + NADPH -> 5-Amino-6-(5'-phosphoribitylamino)uracil + NADP+ in the cytosol. 5-amino-6-(5-phosphoribosylamino)uracil reductase (EC 1.1.1.193), encoded by ribD [KPN_00366].
- ATP C10H12N5O13P3 + GTP C10H12N5O14P3 -> AMP C10H12N5O7P + Guanosine 3'-diphosphate 5'-triphosphate + H+ in the cytosol. GTP diphosphokinase (EC 2.7.6.5), encoded by relA [KPN_03126].
- Guanosine 3'-diphosphate 5'-triphosphate + H2O -> H+ + Phosphate + Guanosine 3',5'-bis(diphosphate) in the cytosol. Guanosine-5'-triphosphate,3'-diphosphate diphosphatase (EC 3.6.1.11, 3.6.1.40), encoded by gppA [KPN_04280].
- 4-Methyl-5-(2-hydroxyethyl)-thiazole + ATP C10H12N5O13P3 -> 4-Methyl-5-(2-phosphoethyl)-thiazole + ADP C10H12N5O10P2 + H+ in the cytosol. Hydroxyethylthiazole kinase (EC 2.7.1.50), encoded by thiM [KPN_02551].
- 4-Amino-5-hydroxymethyl-2-methylpyrimidine + ATP C10H12N5O13P3 -> 4-Amino-2-methyl-5-phosphomethylpyrimidine + ADP C10H12N5O10P2 + H+ in the cytosol. Hydroxymethylpyrimidine kinase (ATP) (EC 2.7.1.49), encoded by cysZ [KPN_02760] or thiD [KPN_02550].
- Chorismate <-> Isochorismate in the cytosol. Isochorismate synthase (EC 5.4.4.2), encoded by menF [KPN_02663].
- H2O + Isochorismate -> 2,3-Dihydro-2,3-dihydroxybenzoate + Pyruvate in the cytosol. Isochorismatase (EC 3.3.2.1), encoded by entB [KPN_00613].
- Chorismate -> Isochorismate in the cytosol. Isochorismate synthase (EC 5.4.4.2), encoded by entC [KPN_00611].
- 3-Methyl-2-oxobutanoate + H2O + 5,10-Methylenetetrahydrofolate -> 2-Dehydropantoate + 5,6,7,8-Tetrahydrofolate in the cytosol. 3-methyl-2-oxobutanoate hydroxymethyltransferase (EC 2.1.2.11), encoded by panB [KPN_00141].
- 2-Dehydropantoate + H+ + NADPH -> NADP+ + (R)-Pantoate in the cytosol. 2-dehydropantoate 2-reductase (EC 1.1.1.169), encoded by apbA [KPN_00378] or ilvC [KPN_04273].
- H2O + NAD+ -> AMP C10H12N5O7P + 2 H+ + NMN C11H14N2O8P in the cytosol. NAD diphosphatase (EC 3.6.1.22, 3.6.1.9), encoded by nudC [KPN_04378] or ligA [KPN_02758].
- ATP C10H12N5O13P3 + H+ + NMN C11H14N2O8P -> NAD+ + Diphosphate in the cytosol. Nicotinamide-nucleotide adenylyltransferase (EC 2.7.7.1, 2.7.7.18), encoded by nadD [KPN_00671] or nadR [KPN_04845].
- H2O + NMN C11H14N2O8P -> H+ + Nicotinamide + Alpha-D-Ribose 5-phosphate in the cytosol. NMN nucleosidase (EC 3.2.2.14), no gene assigned.
- H2O + Nicotinamide -> Nicotinate + Ammonium in the cytosol. Nicotinamidase (EC 3.5.1.19), encoded by pncA [KPN_01202].
- ATP C10H12N5O13P3 + NAD+ -> ADP C10H12N5O10P2 + H+ + NADP+ in the cytosol. NAD kinase (EC 2.7.1.23), encoded by ppnK [KPN_02937].
- ATP C10H12N5O13P3 + Deamino-NAD+ + Ammonium -> AMP C10H12N5O7P + H+ + NAD+ + Diphosphate in the cytosol. NAD synthase (nh3) (EC 6.3.1.5, 6.3.5.1), encoded by nadE [KPN_01228].
- ATP C10H12N5O13P3 + Thiamin -> ADP C10H12N5O10P2 + H+ + Thiamin monophosphate in the cytosol. Thiamine kinase (EC 2.7.1.89), encoded by ycfN [KPN_01103].

Subsystem: Cofactor and Prosthetic Group Biosynthesis